Pseudomonas_aeruginosa_F30658_SEED_model (liaochen1988/Source_code_for_Pseudomonas_Metabolomics_Paper): Methane metabolism
Organism: Pseudomonas aeruginosa
3 reactions and 4 genes.
The model file names no subsystems; reactions are grouped by the subsystem or pathway that their identifiers have in BiGG, VMH, KEGG or MetaCyc, so a group may be only a fragment of its pathway.

1. S-(hydroxymethyl)glutathione dehydrogenase, EC 1.-.-.-, 1.1.1.284
   NAD + S-(Hydroxymethyl)glutathione ⇌ NADH + H+ + S-Formylglutathione  (cytosol_0)
   Genes: fig|287.6614.peg.1482

2. D-Fructose-1,6-bisphosphate 1-phosphohydrolase, EC 3.1.3.11
   H2O + D-fructose-1,6-bisphosphate → Phosphate + D-fructose-6-phosphate  (cytosol_0)
   Genes: fig|287.6614.peg.6377 or fig|287.6614.peg.6

3. D fructose 1 6 bisphosphate D glyceraldehyde 3 phosphate lyase glycerone phosphate forming, EC 4.1.2.13
   D-fructose-1,6-bisphosphate ⇌ Glycerone-phosphate + Glyceraldehyde3-phosphate  (cytosol_0)
   Genes: fig|287.6614.peg.597

Genes: fig|287.6614.peg.1482, fig|287.6614.peg.6377, fig|287.6614.peg.6, fig|287.6614.peg.597